Diacylglycerol O-acyltransferase (Diacylglycerol O-acyltransferase 1, DGAT1, UniProt O75907) (part 26 of 91)

Organism: Homo sapiens

Reactions catalysed:
DG(18:1(11Z)/20:4(5Z,8Z,11Z,14Z)/0:0) + cis-Vaccenoyl-CoA => TG(18:1(11Z)/20:4(5Z,8Z,11Z,14Z)/18:1(11Z)) + Coenzyme A
DG(18:1(11Z)/20:4(5Z,8Z,11Z,14Z)/0:0) + Oleoyl-CoA => TG(18:1(11Z)/20:4(5Z,8Z,11Z,14Z)/18:1(9Z)) + Coenzyme A
DG(18:1(11Z)/20:4(5Z,8Z,11Z,14Z)/0:0) + Gondoyl-CoA => TG(18:1(11Z)/20:4(5Z,8Z,11Z,14Z)/20:1(11Z)) + Coenzyme A
DG(18:1(11Z)/20:4(5Z,8Z,11Z,14Z)/0:0) + Meadoyl-CoA => TG(18:1(11Z)/20:4(5Z,8Z,11Z,14Z)/20:3(5Z,8Z,11Z)) + Coenzyme A
DG(18:1(11Z)/20:4(5Z,8Z,11Z,14Z)/0:0) + Erucoyl-CoA => TG(18:1(11Z)/20:4(5Z,8Z,11Z,14Z)/22:1(13Z)) + Coenzyme A
DG(18:1(11Z)/20:4(5Z,8Z,11Z,14Z)/0:0) + Nervonoyl-CoA => TG(18:1(11Z)/20:4(5Z,8Z,11Z,14Z)/24:1(15Z)) + Coenzyme A
DG(18:1(11Z)/20:4(5Z,8Z,11Z,14Z)/0:0) + Linoleoyl-CoA => TG(18:1(11Z)/20:4(5Z,8Z,11Z,14Z)/18:2(9Z,12Z)) + Coenzyme A
DG(18:1(11Z)/20:4(5Z,8Z,11Z,14Z)/0:0) + γ-Linolenoyl-CoA => TG(18:1(11Z)/20:4(5Z,8Z,11Z,14Z)/18:3(6Z,9Z,12Z)) + Coenzyme A
DG(18:1(11Z)/20:4(5Z,8Z,11Z,14Z)/0:0) + Arachidonyl-CoA => TG(18:1(11Z)/20:4(5Z,8Z,11Z,14Z)/20:4(5Z,8Z,11Z,14Z)) + Coenzyme A
DG(18:1(11Z)/20:4(5Z,8Z,11Z,14Z)/0:0) + Docosadienoyl-CoA => TG(18:1(11Z)/20:4(5Z,8Z,11Z,14Z)/22:2(13Z,16Z)) + Coenzyme A
DG(18:1(11Z)/20:4(5Z,8Z,11Z,14Z)/0:0) + Adrenoyl-CoA => TG(18:1(11Z)/20:4(5Z,8Z,11Z,14Z)/22:4(7Z,10Z,13Z,16Z)) + Coenzyme A
DG(18:1(11Z)/20:4(5Z,8Z,11Z,14Z)/0:0) + Osbondoyl-CoA => TG(18:1(11Z)/20:4(5Z,8Z,11Z,14Z)/22:5(4Z,7Z,10Z,13Z,16Z)) + Coenzyme A
DG(18:1(11Z)/20:4(5Z,8Z,11Z,14Z)/0:0) + α-Linolenoyl-CoA => TG(18:1(11Z)/20:4(5Z,8Z,11Z,14Z)/18:3(9Z,12Z,15Z)) + Coenzyme A
DG(18:1(11Z)/20:4(5Z,8Z,11Z,14Z)/0:0) + Stearidonoyl-CoA => TG(18:1(11Z)/20:4(5Z,8Z,11Z,14Z)/18:4(6Z,9Z,12Z,15Z)) + Coenzyme A
DG(18:1(11Z)/20:4(5Z,8Z,11Z,14Z)/0:0) + Eicosatetraenoyl-CoA => TG(18:1(11Z)/20:4(5Z,8Z,11Z,14Z)/20:4(8Z,11Z,14Z,17Z)) + Coenzyme A
DG(18:1(11Z)/20:4(5Z,8Z,11Z,14Z)/0:0) + Eicosapentaenoyl-CoA => TG(18:1(11Z)/20:4(5Z,8Z,11Z,14Z)/20:5(5Z,8Z,11Z,14Z,17Z)) + Coenzyme A
DG(18:1(11Z)/20:4(5Z,8Z,11Z,14Z)/0:0) + Clupanodonoyl-CoA => TG(18:1(11Z)/20:4(5Z,8Z,11Z,14Z)/22:5(7Z,10Z,13Z,16Z,19Z)) + Coenzyme A
DG(18:1(11Z)/20:4(5Z,8Z,11Z,14Z)/0:0) + Docosahexaenoyl-CoA => TG(18:1(11Z)/20:4(5Z,8Z,11Z,14Z)/22:6(4Z,7Z,10Z,13Z,16Z,19Z)) + Coenzyme A
DG(18:1(11Z)/22:2(13Z,16Z)/0:0) + cis-Vaccenoyl-CoA => TG(18:1(11Z)/22:2(13Z,16Z)/18:1(11Z)) + Coenzyme A
DG(18:1(11Z)/22:2(13Z,16Z)/0:0) + Oleoyl-CoA => TG(18:1(11Z)/22:2(13Z,16Z)/18:1(9Z)) + Coenzyme A
DG(18:1(11Z)/22:2(13Z,16Z)/0:0) + Gondoyl-CoA => TG(18:1(11Z)/22:2(13Z,16Z)/20:1(11Z)) + Coenzyme A
DG(18:1(11Z)/22:2(13Z,16Z)/0:0) + Meadoyl-CoA => TG(18:1(11Z)/22:2(13Z,16Z)/20:3(5Z,8Z,11Z)) + Coenzyme A
DG(18:1(11Z)/22:2(13Z,16Z)/0:0) + Erucoyl-CoA => TG(18:1(11Z)/22:2(13Z,16Z)/22:1(13Z)) + Coenzyme A
DG(18:1(11Z)/22:2(13Z,16Z)/0:0) + Nervonoyl-CoA => TG(18:1(11Z)/22:2(13Z,16Z)/24:1(15Z)) + Coenzyme A
DG(18:1(11Z)/22:2(13Z,16Z)/0:0) + Linoleoyl-CoA => TG(18:1(11Z)/22:2(13Z,16Z)/18:2(9Z,12Z)) + Coenzyme A
DG(18:1(11Z)/22:2(13Z,16Z)/0:0) + γ-Linolenoyl-CoA => TG(18:1(11Z)/22:2(13Z,16Z)/18:3(6Z,9Z,12Z)) + Coenzyme A
DG(18:1(11Z)/22:2(13Z,16Z)/0:0) + Arachidonyl-CoA => TG(18:1(11Z)/22:2(13Z,16Z)/20:4(5Z,8Z,11Z,14Z)) + Coenzyme A
DG(18:1(11Z)/22:2(13Z,16Z)/0:0) + Docosadienoyl-CoA => TG(18:1(11Z)/22:2(13Z,16Z)/22:2(13Z,16Z)) + Coenzyme A
DG(18:1(11Z)/22:2(13Z,16Z)/0:0) + Adrenoyl-CoA => TG(18:1(11Z)/22:2(13Z,16Z)/22:4(7Z,10Z,13Z,16Z)) + Coenzyme A
DG(18:1(11Z)/22:2(13Z,16Z)/0:0) + Osbondoyl-CoA => TG(18:1(11Z)/22:2(13Z,16Z)/22:5(4Z,7Z,10Z,13Z,16Z)) + Coenzyme A
DG(18:1(11Z)/22:2(13Z,16Z)/0:0) + α-Linolenoyl-CoA => TG(18:1(11Z)/22:2(13Z,16Z)/18:3(9Z,12Z,15Z)) + Coenzyme A
DG(18:1(11Z)/22:2(13Z,16Z)/0:0) + Stearidonoyl-CoA => TG(18:1(11Z)/22:2(13Z,16Z)/18:4(6Z,9Z,12Z,15Z)) + Coenzyme A
DG(18:1(11Z)/22:2(13Z,16Z)/0:0) + Eicosatetraenoyl-CoA => TG(18:1(11Z)/22:2(13Z,16Z)/20:4(8Z,11Z,14Z,17Z)) + Coenzyme A
DG(18:1(11Z)/22:2(13Z,16Z)/0:0) + Eicosapentaenoyl-CoA => TG(18:1(11Z)/22:2(13Z,16Z)/20:5(5Z,8Z,11Z,14Z,17Z)) + Coenzyme A
DG(18:1(11Z)/22:2(13Z,16Z)/0:0) + Clupanodonoyl-CoA => TG(18:1(11Z)/22:2(13Z,16Z)/22:5(7Z,10Z,13Z,16Z,19Z)) + Coenzyme A
DG(18:1(11Z)/22:2(13Z,16Z)/0:0) + Docosahexaenoyl-CoA => TG(18:1(11Z)/22:2(13Z,16Z)/22:6(4Z,7Z,10Z,13Z,16Z,19Z)) + Coenzyme A
DG(18:1(11Z)/22:4(7Z,10Z,13Z,16Z)/0:0) + cis-Vaccenoyl-CoA => TG(18:1(11Z)/22:4(7Z,10Z,13Z,16Z)/18:1(11Z)) + Coenzyme A
DG(18:1(11Z)/22:4(7Z,10Z,13Z,16Z)/0:0) + Oleoyl-CoA => TG(18:1(11Z)/22:4(7Z,10Z,13Z,16Z)/18:1(9Z)) + Coenzyme A
DG(18:1(11Z)/22:4(7Z,10Z,13Z,16Z)/0:0) + Gondoyl-CoA => TG(18:1(11Z)/22:4(7Z,10Z,13Z,16Z)/20:1(11Z)) + Coenzyme A
DG(18:1(11Z)/22:4(7Z,10Z,13Z,16Z)/0:0) + Meadoyl-CoA => TG(18:1(11Z)/22:4(7Z,10Z,13Z,16Z)/20:3(5Z,8Z,11Z)) + Coenzyme A
DG(18:1(11Z)/22:4(7Z,10Z,13Z,16Z)/0:0) + Erucoyl-CoA => TG(18:1(11Z)/22:4(7Z,10Z,13Z,16Z)/22:1(13Z)) + Coenzyme A
DG(18:1(11Z)/22:4(7Z,10Z,13Z,16Z)/0:0) + Nervonoyl-CoA => TG(18:1(11Z)/22:4(7Z,10Z,13Z,16Z)/24:1(15Z)) + Coenzyme A
DG(18:1(11Z)/22:4(7Z,10Z,13Z,16Z)/0:0) + Linoleoyl-CoA => TG(18:1(11Z)/22:4(7Z,10Z,13Z,16Z)/18:2(9Z,12Z)) + Coenzyme A
DG(18:1(11Z)/22:4(7Z,10Z,13Z,16Z)/0:0) + γ-Linolenoyl-CoA => TG(18:1(11Z)/22:4(7Z,10Z,13Z,16Z)/18:3(6Z,9Z,12Z)) + Coenzyme A
DG(18:1(11Z)/22:4(7Z,10Z,13Z,16Z)/0:0) + Arachidonyl-CoA => TG(18:1(11Z)/22:4(7Z,10Z,13Z,16Z)/20:4(5Z,8Z,11Z,14Z)) + Coenzyme A
DG(18:1(11Z)/22:4(7Z,10Z,13Z,16Z)/0:0) + Docosadienoyl-CoA => TG(18:1(11Z)/22:4(7Z,10Z,13Z,16Z)/22:2(13Z,16Z)) + Coenzyme A
DG(18:1(11Z)/22:4(7Z,10Z,13Z,16Z)/0:0) + Adrenoyl-CoA => TG(18:1(11Z)/22:4(7Z,10Z,13Z,16Z)/22:4(7Z,10Z,13Z,16Z)) + Coenzyme A
DG(18:1(11Z)/22:4(7Z,10Z,13Z,16Z)/0:0) + Osbondoyl-CoA => TG(18:1(11Z)/22:4(7Z,10Z,13Z,16Z)/22:5(4Z,7Z,10Z,13Z,16Z)) + Coenzyme A
DG(18:1(11Z)/22:4(7Z,10Z,13Z,16Z)/0:0) + α-Linolenoyl-CoA => TG(18:1(11Z)/22:4(7Z,10Z,13Z,16Z)/18:3(9Z,12Z,15Z)) + Coenzyme A
DG(18:1(11Z)/22:4(7Z,10Z,13Z,16Z)/0:0) + Stearidonoyl-CoA => TG(18:1(11Z)/22:4(7Z,10Z,13Z,16Z)/18:4(6Z,9Z,12Z,15Z)) + Coenzyme A
DG(18:1(11Z)/22:4(7Z,10Z,13Z,16Z)/0:0) + Eicosatetraenoyl-CoA => TG(18:1(11Z)/22:4(7Z,10Z,13Z,16Z)/20:4(8Z,11Z,14Z,17Z)) + Coenzyme A
DG(18:1(11Z)/22:4(7Z,10Z,13Z,16Z)/0:0) + Eicosapentaenoyl-CoA => TG(18:1(11Z)/22:4(7Z,10Z,13Z,16Z)/20:5(5Z,8Z,11Z,14Z,17Z)) + Coenzyme A
DG(18:1(11Z)/22:4(7Z,10Z,13Z,16Z)/0:0) + Clupanodonoyl-CoA => TG(18:1(11Z)/22:4(7Z,10Z,13Z,16Z)/22:5(7Z,10Z,13Z,16Z,19Z)) + Coenzyme A
DG(18:1(11Z)/22:4(7Z,10Z,13Z,16Z)/0:0) + Docosahexaenoyl-CoA => TG(18:1(11Z)/22:4(7Z,10Z,13Z,16Z)/22:6(4Z,7Z,10Z,13Z,16Z,19Z)) + Coenzyme A
DG(18:1(11Z)/22:5(4Z,7Z,10Z,13Z,16Z)/0:0) + cis-Vaccenoyl-CoA => TG(18:1(11Z)/22:5(4Z,7Z,10Z,13Z,16Z)/18:1(11Z)) + Coenzyme A
DG(18:1(11Z)/22:5(4Z,7Z,10Z,13Z,16Z)/0:0) + Oleoyl-CoA => TG(18:1(11Z)/22:5(4Z,7Z,10Z,13Z,16Z)/18:1(9Z)) + Coenzyme A
DG(18:1(11Z)/22:5(4Z,7Z,10Z,13Z,16Z)/0:0) + Gondoyl-CoA => TG(18:1(11Z)/22:5(4Z,7Z,10Z,13Z,16Z)/20:1(11Z)) + Coenzyme A
DG(18:1(11Z)/22:5(4Z,7Z,10Z,13Z,16Z)/0:0) + Meadoyl-CoA => TG(18:1(11Z)/22:5(4Z,7Z,10Z,13Z,16Z)/20:3(5Z,8Z,11Z)) + Coenzyme A
DG(18:1(11Z)/22:5(4Z,7Z,10Z,13Z,16Z)/0:0) + Erucoyl-CoA => TG(18:1(11Z)/22:5(4Z,7Z,10Z,13Z,16Z)/22:1(13Z)) + Coenzyme A
DG(18:1(11Z)/22:5(4Z,7Z,10Z,13Z,16Z)/0:0) + Nervonoyl-CoA => TG(18:1(11Z)/22:5(4Z,7Z,10Z,13Z,16Z)/24:1(15Z)) + Coenzyme A
DG(18:1(11Z)/22:5(4Z,7Z,10Z,13Z,16Z)/0:0) + Linoleoyl-CoA => TG(18:1(11Z)/22:5(4Z,7Z,10Z,13Z,16Z)/18:2(9Z,12Z)) + Coenzyme A
DG(18:1(11Z)/22:5(4Z,7Z,10Z,13Z,16Z)/0:0) + γ-Linolenoyl-CoA => TG(18:1(11Z)/22:5(4Z,7Z,10Z,13Z,16Z)/18:3(6Z,9Z,12Z)) + Coenzyme A
DG(18:1(11Z)/22:5(4Z,7Z,10Z,13Z,16Z)/0:0) + Arachidonyl-CoA => TG(18:1(11Z)/22:5(4Z,7Z,10Z,13Z,16Z)/20:4(5Z,8Z,11Z,14Z)) + Coenzyme A
DG(18:1(11Z)/22:5(4Z,7Z,10Z,13Z,16Z)/0:0) + Docosadienoyl-CoA => TG(18:1(11Z)/22:5(4Z,7Z,10Z,13Z,16Z)/22:2(13Z,16Z)) + Coenzyme A
DG(18:1(11Z)/22:5(4Z,7Z,10Z,13Z,16Z)/0:0) + Adrenoyl-CoA => TG(18:1(11Z)/22:5(4Z,7Z,10Z,13Z,16Z)/22:4(7Z,10Z,13Z,16Z)) + Coenzyme A
DG(18:1(11Z)/22:5(4Z,7Z,10Z,13Z,16Z)/0:0) + Osbondoyl-CoA => TG(18:1(11Z)/22:5(4Z,7Z,10Z,13Z,16Z)/22:5(4Z,7Z,10Z,13Z,16Z)) + Coenzyme A
DG(18:1(11Z)/22:5(4Z,7Z,10Z,13Z,16Z)/0:0) + α-Linolenoyl-CoA => TG(18:1(11Z)/22:5(4Z,7Z,10Z,13Z,16Z)/18:3(9Z,12Z,15Z)) + Coenzyme A
DG(18:1(11Z)/22:5(4Z,7Z,10Z,13Z,16Z)/0:0) + Stearidonoyl-CoA => TG(18:1(11Z)/22:5(4Z,7Z,10Z,13Z,16Z)/18:4(6Z,9Z,12Z,15Z)) + Coenzyme A
DG(18:1(11Z)/22:5(4Z,7Z,10Z,13Z,16Z)/0:0) + Eicosatetraenoyl-CoA => TG(18:1(11Z)/22:5(4Z,7Z,10Z,13Z,16Z)/20:4(8Z,11Z,14Z,17Z)) + Coenzyme A
DG(18:1(11Z)/22:5(4Z,7Z,10Z,13Z,16Z)/0:0) + Eicosapentaenoyl-CoA => TG(18:1(11Z)/22:5(4Z,7Z,10Z,13Z,16Z)/20:5(5Z,8Z,11Z,14Z,17Z)) + Coenzyme A
DG(18:1(11Z)/22:5(4Z,7Z,10Z,13Z,16Z)/0:0) + Clupanodonoyl-CoA => TG(18:1(11Z)/22:5(4Z,7Z,10Z,13Z,16Z)/22:5(7Z,10Z,13Z,16Z,19Z)) + Coenzyme A
DG(18:1(11Z)/22:5(4Z,7Z,10Z,13Z,16Z)/0:0) + Docosahexaenoyl-CoA => TG(18:1(11Z)/22:5(4Z,7Z,10Z,13Z,16Z)/22:6(4Z,7Z,10Z,13Z,16Z,19Z)) + Coenzyme A
DG(18:1(11Z)/18:3(9Z,12Z,15Z)/0:0) + cis-Vaccenoyl-CoA => TG(18:1(11Z)/18:3(9Z,12Z,15Z)/18:1(11Z)) + Coenzyme A
DG(18:1(11Z)/18:3(9Z,12Z,15Z)/0:0) + Oleoyl-CoA => TG(18:1(11Z)/18:3(9Z,12Z,15Z)/18:1(9Z)) + Coenzyme A
DG(18:1(11Z)/18:3(9Z,12Z,15Z)/0:0) + Gondoyl-CoA => TG(18:1(11Z)/18:3(9Z,12Z,15Z)/20:1(11Z)) + Coenzyme A
DG(18:1(11Z)/18:3(9Z,12Z,15Z)/0:0) + Meadoyl-CoA => TG(18:1(11Z)/18:3(9Z,12Z,15Z)/20:3(5Z,8Z,11Z)) + Coenzyme A
DG(18:1(11Z)/18:3(9Z,12Z,15Z)/0:0) + Erucoyl-CoA => TG(18:1(11Z)/18:3(9Z,12Z,15Z)/22:1(13Z)) + Coenzyme A
DG(18:1(11Z)/18:3(9Z,12Z,15Z)/0:0) + Nervonoyl-CoA => TG(18:1(11Z)/18:3(9Z,12Z,15Z)/24:1(15Z)) + Coenzyme A
DG(18:1(11Z)/18:3(9Z,12Z,15Z)/0:0) + Linoleoyl-CoA => TG(18:1(11Z)/18:3(9Z,12Z,15Z)/18:2(9Z,12Z)) + Coenzyme A
DG(18:1(11Z)/18:3(9Z,12Z,15Z)/0:0) + γ-Linolenoyl-CoA => TG(18:1(11Z)/18:3(9Z,12Z,15Z)/18:3(6Z,9Z,12Z)) + Coenzyme A
DG(18:1(11Z)/18:3(9Z,12Z,15Z)/0:0) + Arachidonyl-CoA => TG(18:1(11Z)/18:3(9Z,12Z,15Z)/20:4(5Z,8Z,11Z,14Z)) + Coenzyme A
DG(18:1(11Z)/18:3(9Z,12Z,15Z)/0:0) + Docosadienoyl-CoA => TG(18:1(11Z)/18:3(9Z,12Z,15Z)/22:2(13Z,16Z)) + Coenzyme A
DG(18:1(11Z)/18:3(9Z,12Z,15Z)/0:0) + Adrenoyl-CoA => TG(18:1(11Z)/18:3(9Z,12Z,15Z)/22:4(7Z,10Z,13Z,16Z)) + Coenzyme A
DG(18:1(11Z)/18:3(9Z,12Z,15Z)/0:0) + Osbondoyl-CoA => TG(18:1(11Z)/18:3(9Z,12Z,15Z)/22:5(4Z,7Z,10Z,13Z,16Z)) + Coenzyme A
DG(18:1(11Z)/18:3(9Z,12Z,15Z)/0:0) + α-Linolenoyl-CoA => TG(18:1(11Z)/18:3(9Z,12Z,15Z)/18:3(9Z,12Z,15Z)) + Coenzyme A
DG(18:1(11Z)/18:3(9Z,12Z,15Z)/0:0) + Stearidonoyl-CoA => TG(18:1(11Z)/18:3(9Z,12Z,15Z)/18:4(6Z,9Z,12Z,15Z)) + Coenzyme A
DG(18:1(11Z)/18:3(9Z,12Z,15Z)/0:0) + Eicosatetraenoyl-CoA => TG(18:1(11Z)/18:3(9Z,12Z,15Z)/20:4(8Z,11Z,14Z,17Z)) + Coenzyme A
DG(18:1(11Z)/18:3(9Z,12Z,15Z)/0:0) + Eicosapentaenoyl-CoA => TG(18:1(11Z)/18:3(9Z,12Z,15Z)/20:5(5Z,8Z,11Z,14Z,17Z)) + Coenzyme A
DG(18:1(11Z)/18:3(9Z,12Z,15Z)/0:0) + Clupanodonoyl-CoA => TG(18:1(11Z)/18:3(9Z,12Z,15Z)/22:5(7Z,10Z,13Z,16Z,19Z)) + Coenzyme A
DG(18:1(11Z)/18:3(9Z,12Z,15Z)/0:0) + Docosahexaenoyl-CoA => TG(18:1(11Z)/18:3(9Z,12Z,15Z)/22:6(4Z,7Z,10Z,13Z,16Z,19Z)) + Coenzyme A
DG(18:1(11Z)/18:4(6Z,9Z,12Z,15Z)/0:0) + cis-Vaccenoyl-CoA => TG(18:1(11Z)/18:4(6Z,9Z,12Z,15Z)/18:1(11Z)) + Coenzyme A
DG(18:1(11Z)/18:4(6Z,9Z,12Z,15Z)/0:0) + Oleoyl-CoA => TG(18:1(11Z)/18:4(6Z,9Z,12Z,15Z)/18:1(9Z)) + Coenzyme A
DG(18:1(11Z)/18:4(6Z,9Z,12Z,15Z)/0:0) + Gondoyl-CoA => TG(18:1(11Z)/18:4(6Z,9Z,12Z,15Z)/20:1(11Z)) + Coenzyme A
DG(18:1(11Z)/18:4(6Z,9Z,12Z,15Z)/0:0) + Meadoyl-CoA => TG(18:1(11Z)/18:4(6Z,9Z,12Z,15Z)/20:3(5Z,8Z,11Z)) + Coenzyme A
DG(18:1(11Z)/18:4(6Z,9Z,12Z,15Z)/0:0) + Erucoyl-CoA => TG(18:1(11Z)/18:4(6Z,9Z,12Z,15Z)/22:1(13Z)) + Coenzyme A
DG(18:1(11Z)/18:4(6Z,9Z,12Z,15Z)/0:0) + Nervonoyl-CoA => TG(18:1(11Z)/18:4(6Z,9Z,12Z,15Z)/24:1(15Z)) + Coenzyme A
DG(18:1(11Z)/18:4(6Z,9Z,12Z,15Z)/0:0) + Linoleoyl-CoA => TG(18:1(11Z)/18:4(6Z,9Z,12Z,15Z)/18:2(9Z,12Z)) + Coenzyme A
DG(18:1(11Z)/18:4(6Z,9Z,12Z,15Z)/0:0) + γ-Linolenoyl-CoA => TG(18:1(11Z)/18:4(6Z,9Z,12Z,15Z)/18:3(6Z,9Z,12Z)) + Coenzyme A
DG(18:1(11Z)/18:4(6Z,9Z,12Z,15Z)/0:0) + Arachidonyl-CoA => TG(18:1(11Z)/18:4(6Z,9Z,12Z,15Z)/20:4(5Z,8Z,11Z,14Z)) + Coenzyme A
DG(18:1(11Z)/18:4(6Z,9Z,12Z,15Z)/0:0) + Docosadienoyl-CoA => TG(18:1(11Z)/18:4(6Z,9Z,12Z,15Z)/22:2(13Z,16Z)) + Coenzyme A
DG(18:1(11Z)/18:4(6Z,9Z,12Z,15Z)/0:0) + Adrenoyl-CoA => TG(18:1(11Z)/18:4(6Z,9Z,12Z,15Z)/22:4(7Z,10Z,13Z,16Z)) + Coenzyme A
DG(18:1(11Z)/18:4(6Z,9Z,12Z,15Z)/0:0) + Osbondoyl-CoA => TG(18:1(11Z)/18:4(6Z,9Z,12Z,15Z)/22:5(4Z,7Z,10Z,13Z,16Z)) + Coenzyme A
DG(18:1(11Z)/18:4(6Z,9Z,12Z,15Z)/0:0) + α-Linolenoyl-CoA => TG(18:1(11Z)/18:4(6Z,9Z,12Z,15Z)/18:3(9Z,12Z,15Z)) + Coenzyme A
DG(18:1(11Z)/18:4(6Z,9Z,12Z,15Z)/0:0) + Stearidonoyl-CoA => TG(18:1(11Z)/18:4(6Z,9Z,12Z,15Z)/18:4(6Z,9Z,12Z,15Z)) + Coenzyme A
DG(18:1(11Z)/18:4(6Z,9Z,12Z,15Z)/0:0) + Eicosatetraenoyl-CoA => TG(18:1(11Z)/18:4(6Z,9Z,12Z,15Z)/20:4(8Z,11Z,14Z,17Z)) + Coenzyme A
DG(18:1(11Z)/18:4(6Z,9Z,12Z,15Z)/0:0) + Eicosapentaenoyl-CoA => TG(18:1(11Z)/18:4(6Z,9Z,12Z,15Z)/20:5(5Z,8Z,11Z,14Z,17Z)) + Coenzyme A
DG(18:1(11Z)/18:4(6Z,9Z,12Z,15Z)/0:0) + Clupanodonoyl-CoA => TG(18:1(11Z)/18:4(6Z,9Z,12Z,15Z)/22:5(7Z,10Z,13Z,16Z,19Z)) + Coenzyme A
DG(18:1(11Z)/18:4(6Z,9Z,12Z,15Z)/0:0) + Docosahexaenoyl-CoA => TG(18:1(11Z)/18:4(6Z,9Z,12Z,15Z)/22:6(4Z,7Z,10Z,13Z,16Z,19Z)) + Coenzyme A
DG(18:1(11Z)/20:4(8Z,11Z,14Z,17Z)/0:0) + cis-Vaccenoyl-CoA => TG(18:1(11Z)/20:4(8Z,11Z,14Z,17Z)/18:1(11Z)) + Coenzyme A
DG(18:1(11Z)/20:4(8Z,11Z,14Z,17Z)/0:0) + Oleoyl-CoA => TG(18:1(11Z)/20:4(8Z,11Z,14Z,17Z)/18:1(9Z)) + Coenzyme A
DG(18:1(11Z)/20:4(8Z,11Z,14Z,17Z)/0:0) + Gondoyl-CoA => TG(18:1(11Z)/20:4(8Z,11Z,14Z,17Z)/20:1(11Z)) + Coenzyme A
DG(18:1(11Z)/20:4(8Z,11Z,14Z,17Z)/0:0) + Meadoyl-CoA => TG(18:1(11Z)/20:4(8Z,11Z,14Z,17Z)/20:3(5Z,8Z,11Z)) + Coenzyme A
DG(18:1(11Z)/20:4(8Z,11Z,14Z,17Z)/0:0) + Erucoyl-CoA => TG(18:1(11Z)/20:4(8Z,11Z,14Z,17Z)/22:1(13Z)) + Coenzyme A
DG(18:1(11Z)/20:4(8Z,11Z,14Z,17Z)/0:0) + Nervonoyl-CoA => TG(18:1(11Z)/20:4(8Z,11Z,14Z,17Z)/24:1(15Z)) + Coenzyme A
DG(18:1(11Z)/20:4(8Z,11Z,14Z,17Z)/0:0) + Linoleoyl-CoA => TG(18:1(11Z)/20:4(8Z,11Z,14Z,17Z)/18:2(9Z,12Z)) + Coenzyme A
DG(18:1(11Z)/20:4(8Z,11Z,14Z,17Z)/0:0) + γ-Linolenoyl-CoA => TG(18:1(11Z)/20:4(8Z,11Z,14Z,17Z)/18:3(6Z,9Z,12Z)) + Coenzyme A
DG(18:1(11Z)/20:4(8Z,11Z,14Z,17Z)/0:0) + Arachidonyl-CoA => TG(18:1(11Z)/20:4(8Z,11Z,14Z,17Z)/20:4(5Z,8Z,11Z,14Z)) + Coenzyme A
DG(18:1(11Z)/20:4(8Z,11Z,14Z,17Z)/0:0) + Docosadienoyl-CoA => TG(18:1(11Z)/20:4(8Z,11Z,14Z,17Z)/22:2(13Z,16Z)) + Coenzyme A
DG(18:1(11Z)/20:4(8Z,11Z,14Z,17Z)/0:0) + Adrenoyl-CoA => TG(18:1(11Z)/20:4(8Z,11Z,14Z,17Z)/22:4(7Z,10Z,13Z,16Z)) + Coenzyme A
DG(18:1(11Z)/20:4(8Z,11Z,14Z,17Z)/0:0) + Osbondoyl-CoA => TG(18:1(11Z)/20:4(8Z,11Z,14Z,17Z)/22:5(4Z,7Z,10Z,13Z,16Z)) + Coenzyme A
DG(18:1(11Z)/20:4(8Z,11Z,14Z,17Z)/0:0) + α-Linolenoyl-CoA => TG(18:1(11Z)/20:4(8Z,11Z,14Z,17Z)/18:3(9Z,12Z,15Z)) + Coenzyme A
DG(18:1(11Z)/20:4(8Z,11Z,14Z,17Z)/0:0) + Stearidonoyl-CoA => TG(18:1(11Z)/20:4(8Z,11Z,14Z,17Z)/18:4(6Z,9Z,12Z,15Z)) + Coenzyme A
DG(18:1(11Z)/20:4(8Z,11Z,14Z,17Z)/0:0) + Eicosatetraenoyl-CoA => TG(18:1(11Z)/20:4(8Z,11Z,14Z,17Z)/20:4(8Z,11Z,14Z,17Z)) + Coenzyme A
DG(18:1(11Z)/20:4(8Z,11Z,14Z,17Z)/0:0) + Eicosapentaenoyl-CoA => TG(18:1(11Z)/20:4(8Z,11Z,14Z,17Z)/20:5(5Z,8Z,11Z,14Z,17Z)) + Coenzyme A
DG(18:1(11Z)/20:4(8Z,11Z,14Z,17Z)/0:0) + Clupanodonoyl-CoA => TG(18:1(11Z)/20:4(8Z,11Z,14Z,17Z)/22:5(7Z,10Z,13Z,16Z,19Z)) + Coenzyme A
DG(18:1(11Z)/20:4(8Z,11Z,14Z,17Z)/0:0) + Docosahexaenoyl-CoA => TG(18:1(11Z)/20:4(8Z,11Z,14Z,17Z)/22:6(4Z,7Z,10Z,13Z,16Z,19Z)) + Coenzyme A
DG(18:1(11Z)/20:5(5Z,8Z,11Z,14Z,17Z)/0:0) + cis-Vaccenoyl-CoA => TG(18:1(11Z)/20:5(5Z,8Z,11Z,14Z,17Z)/18:1(11Z)) + Coenzyme A
DG(18:1(11Z)/20:5(5Z,8Z,11Z,14Z,17Z)/0:0) + Oleoyl-CoA => TG(18:1(11Z)/20:5(5Z,8Z,11Z,14Z,17Z)/18:1(9Z)) + Coenzyme A
DG(18:1(11Z)/20:5(5Z,8Z,11Z,14Z,17Z)/0:0) + Gondoyl-CoA => TG(18:1(11Z)/20:5(5Z,8Z,11Z,14Z,17Z)/20:1(11Z)) + Coenzyme A
DG(18:1(11Z)/20:5(5Z,8Z,11Z,14Z,17Z)/0:0) + Meadoyl-CoA => TG(18:1(11Z)/20:5(5Z,8Z,11Z,14Z,17Z)/20:3(5Z,8Z,11Z)) + Coenzyme A
DG(18:1(11Z)/20:5(5Z,8Z,11Z,14Z,17Z)/0:0) + Erucoyl-CoA => TG(18:1(11Z)/20:5(5Z,8Z,11Z,14Z,17Z)/22:1(13Z)) + Coenzyme A
DG(18:1(11Z)/20:5(5Z,8Z,11Z,14Z,17Z)/0:0) + Nervonoyl-CoA => TG(18:1(11Z)/20:5(5Z,8Z,11Z,14Z,17Z)/24:1(15Z)) + Coenzyme A
DG(18:1(11Z)/20:5(5Z,8Z,11Z,14Z,17Z)/0:0) + Linoleoyl-CoA => TG(18:1(11Z)/20:5(5Z,8Z,11Z,14Z,17Z)/18:2(9Z,12Z)) + Coenzyme A
DG(18:1(11Z)/20:5(5Z,8Z,11Z,14Z,17Z)/0:0) + γ-Linolenoyl-CoA => TG(18:1(11Z)/20:5(5Z,8Z,11Z,14Z,17Z)/18:3(6Z,9Z,12Z)) + Coenzyme A
DG(18:1(11Z)/20:5(5Z,8Z,11Z,14Z,17Z)/0:0) + Arachidonyl-CoA => TG(18:1(11Z)/20:5(5Z,8Z,11Z,14Z,17Z)/20:4(5Z,8Z,11Z,14Z)) + Coenzyme A
DG(18:1(11Z)/20:5(5Z,8Z,11Z,14Z,17Z)/0:0) + Docosadienoyl-CoA => TG(18:1(11Z)/20:5(5Z,8Z,11Z,14Z,17Z)/22:2(13Z,16Z)) + Coenzyme A
DG(18:1(11Z)/20:5(5Z,8Z,11Z,14Z,17Z)/0:0) + Adrenoyl-CoA => TG(18:1(11Z)/20:5(5Z,8Z,11Z,14Z,17Z)/22:4(7Z,10Z,13Z,16Z)) + Coenzyme A
DG(18:1(11Z)/20:5(5Z,8Z,11Z,14Z,17Z)/0:0) + Osbondoyl-CoA => TG(18:1(11Z)/20:5(5Z,8Z,11Z,14Z,17Z)/22:5(4Z,7Z,10Z,13Z,16Z)) + Coenzyme A
DG(18:1(11Z)/20:5(5Z,8Z,11Z,14Z,17Z)/0:0) + α-Linolenoyl-CoA => TG(18:1(11Z)/20:5(5Z,8Z,11Z,14Z,17Z)/18:3(9Z,12Z,15Z)) + Coenzyme A
DG(18:1(11Z)/20:5(5Z,8Z,11Z,14Z,17Z)/0:0) + Stearidonoyl-CoA => TG(18:1(11Z)/20:5(5Z,8Z,11Z,14Z,17Z)/18:4(6Z,9Z,12Z,15Z)) + Coenzyme A
DG(18:1(11Z)/20:5(5Z,8Z,11Z,14Z,17Z)/0:0) + Eicosatetraenoyl-CoA => TG(18:1(11Z)/20:5(5Z,8Z,11Z,14Z,17Z)/20:4(8Z,11Z,14Z,17Z)) + Coenzyme A
DG(18:1(11Z)/20:5(5Z,8Z,11Z,14Z,17Z)/0:0) + Eicosapentaenoyl-CoA => TG(18:1(11Z)/20:5(5Z,8Z,11Z,14Z,17Z)/20:5(5Z,8Z,11Z,14Z,17Z)) + Coenzyme A
DG(18:1(11Z)/20:5(5Z,8Z,11Z,14Z,17Z)/0:0) + Clupanodonoyl-CoA => TG(18:1(11Z)/20:5(5Z,8Z,11Z,14Z,17Z)/22:5(7Z,10Z,13Z,16Z,19Z)) + Coenzyme A
DG(18:1(11Z)/20:5(5Z,8Z,11Z,14Z,17Z)/0:0) + Docosahexaenoyl-CoA => TG(18:1(11Z)/20:5(5Z,8Z,11Z,14Z,17Z)/22:6(4Z,7Z,10Z,13Z,16Z,19Z)) + Coenzyme A
DG(18:1(11Z)/22:5(7Z,10Z,13Z,16Z,19Z)/0:0) + cis-Vaccenoyl-CoA => TG(18:1(11Z)/22:5(7Z,10Z,13Z,16Z,19Z)/18:1(11Z)) + Coenzyme A
DG(18:1(11Z)/22:5(7Z,10Z,13Z,16Z,19Z)/0:0) + Oleoyl-CoA => TG(18:1(11Z)/22:5(7Z,10Z,13Z,16Z,19Z)/18:1(9Z)) + Coenzyme A
DG(18:1(11Z)/22:5(7Z,10Z,13Z,16Z,19Z)/0:0) + Gondoyl-CoA => TG(18:1(11Z)/22:5(7Z,10Z,13Z,16Z,19Z)/20:1(11Z)) + Coenzyme A
DG(18:1(11Z)/22:5(7Z,10Z,13Z,16Z,19Z)/0:0) + Meadoyl-CoA => TG(18:1(11Z)/22:5(7Z,10Z,13Z,16Z,19Z)/20:3(5Z,8Z,11Z)) + Coenzyme A
DG(18:1(11Z)/22:5(7Z,10Z,13Z,16Z,19Z)/0:0) + Erucoyl-CoA => TG(18:1(11Z)/22:5(7Z,10Z,13Z,16Z,19Z)/22:1(13Z)) + Coenzyme A
DG(18:1(11Z)/22:5(7Z,10Z,13Z,16Z,19Z)/0:0) + Nervonoyl-CoA => TG(18:1(11Z)/22:5(7Z,10Z,13Z,16Z,19Z)/24:1(15Z)) + Coenzyme A
DG(18:1(11Z)/22:5(7Z,10Z,13Z,16Z,19Z)/0:0) + Linoleoyl-CoA => TG(18:1(11Z)/22:5(7Z,10Z,13Z,16Z,19Z)/18:2(9Z,12Z)) + Coenzyme A
DG(18:1(11Z)/22:5(7Z,10Z,13Z,16Z,19Z)/0:0) + γ-Linolenoyl-CoA => TG(18:1(11Z)/22:5(7Z,10Z,13Z,16Z,19Z)/18:3(6Z,9Z,12Z)) + Coenzyme A
DG(18:1(11Z)/22:5(7Z,10Z,13Z,16Z,19Z)/0:0) + Arachidonyl-CoA => TG(18:1(11Z)/22:5(7Z,10Z,13Z,16Z,19Z)/20:4(5Z,8Z,11Z,14Z)) + Coenzyme A
DG(18:1(11Z)/22:5(7Z,10Z,13Z,16Z,19Z)/0:0) + Docosadienoyl-CoA => TG(18:1(11Z)/22:5(7Z,10Z,13Z,16Z,19Z)/22:2(13Z,16Z)) + Coenzyme A
DG(18:1(11Z)/22:5(7Z,10Z,13Z,16Z,19Z)/0:0) + Adrenoyl-CoA => TG(18:1(11Z)/22:5(7Z,10Z,13Z,16Z,19Z)/22:4(7Z,10Z,13Z,16Z)) + Coenzyme A
DG(18:1(11Z)/22:5(7Z,10Z,13Z,16Z,19Z)/0:0) + Osbondoyl-CoA => TG(18:1(11Z)/22:5(7Z,10Z,13Z,16Z,19Z)/22:5(4Z,7Z,10Z,13Z,16Z)) + Coenzyme A
DG(18:1(11Z)/22:5(7Z,10Z,13Z,16Z,19Z)/0:0) + α-Linolenoyl-CoA => TG(18:1(11Z)/22:5(7Z,10Z,13Z,16Z,19Z)/18:3(9Z,12Z,15Z)) + Coenzyme A
DG(18:1(11Z)/22:5(7Z,10Z,13Z,16Z,19Z)/0:0) + Stearidonoyl-CoA => TG(18:1(11Z)/22:5(7Z,10Z,13Z,16Z,19Z)/18:4(6Z,9Z,12Z,15Z)) + Coenzyme A
DG(18:1(11Z)/22:5(7Z,10Z,13Z,16Z,19Z)/0:0) + Eicosatetraenoyl-CoA => TG(18:1(11Z)/22:5(7Z,10Z,13Z,16Z,19Z)/20:4(8Z,11Z,14Z,17Z)) + Coenzyme A
DG(18:1(11Z)/22:5(7Z,10Z,13Z,16Z,19Z)/0:0) + Eicosapentaenoyl-CoA => TG(18:1(11Z)/22:5(7Z,10Z,13Z,16Z,19Z)/20:5(5Z,8Z,11Z,14Z,17Z)) + Coenzyme A
DG(18:1(11Z)/22:5(7Z,10Z,13Z,16Z,19Z)/0:0) + Clupanodonoyl-CoA => TG(18:1(11Z)/22:5(7Z,10Z,13Z,16Z,19Z)/22:5(7Z,10Z,13Z,16Z,19Z)) + Coenzyme A
DG(18:1(11Z)/22:5(7Z,10Z,13Z,16Z,19Z)/0:0) + Docosahexaenoyl-CoA => TG(18:1(11Z)/22:5(7Z,10Z,13Z,16Z,19Z)/22:6(4Z,7Z,10Z,13Z,16Z,19Z)) + Coenzyme A
DG(18:1(11Z)/22:6(4Z,7Z,10Z,13Z,16Z,19Z)/0:0) + cis-Vaccenoyl-CoA => TG(18:1(11Z)/22:6(4Z,7Z,10Z,13Z,16Z,19Z)/18:1(11Z)) + Coenzyme A
DG(18:1(11Z)/22:6(4Z,7Z,10Z,13Z,16Z,19Z)/0:0) + Oleoyl-CoA => TG(18:1(11Z)/22:6(4Z,7Z,10Z,13Z,16Z,19Z)/18:1(9Z)) + Coenzyme A
DG(18:1(11Z)/22:6(4Z,7Z,10Z,13Z,16Z,19Z)/0:0) + Gondoyl-CoA => TG(18:1(11Z)/22:6(4Z,7Z,10Z,13Z,16Z,19Z)/20:1(11Z)) + Coenzyme A
DG(18:1(11Z)/22:6(4Z,7Z,10Z,13Z,16Z,19Z)/0:0) + Meadoyl-CoA => TG(18:1(11Z)/22:6(4Z,7Z,10Z,13Z,16Z,19Z)/20:3(5Z,8Z,11Z)) + Coenzyme A
DG(18:1(11Z)/22:6(4Z,7Z,10Z,13Z,16Z,19Z)/0:0) + Erucoyl-CoA => TG(18:1(11Z)/22:6(4Z,7Z,10Z,13Z,16Z,19Z)/22:1(13Z)) + Coenzyme A
DG(18:1(11Z)/22:6(4Z,7Z,10Z,13Z,16Z,19Z)/0:0) + Nervonoyl-CoA => TG(18:1(11Z)/22:6(4Z,7Z,10Z,13Z,16Z,19Z)/24:1(15Z)) + Coenzyme A
DG(18:1(11Z)/22:6(4Z,7Z,10Z,13Z,16Z,19Z)/0:0) + Linoleoyl-CoA => TG(18:1(11Z)/22:6(4Z,7Z,10Z,13Z,16Z,19Z)/18:2(9Z,12Z)) + Coenzyme A
DG(18:1(11Z)/22:6(4Z,7Z,10Z,13Z,16Z,19Z)/0:0) + γ-Linolenoyl-CoA => TG(18:1(11Z)/22:6(4Z,7Z,10Z,13Z,16Z,19Z)/18:3(6Z,9Z,12Z)) + Coenzyme A
DG(18:1(11Z)/22:6(4Z,7Z,10Z,13Z,16Z,19Z)/0:0) + Arachidonyl-CoA => TG(18:1(11Z)/22:6(4Z,7Z,10Z,13Z,16Z,19Z)/20:4(5Z,8Z,11Z,14Z)) + Coenzyme A
DG(18:1(11Z)/22:6(4Z,7Z,10Z,13Z,16Z,19Z)/0:0) + Docosadienoyl-CoA => TG(18:1(11Z)/22:6(4Z,7Z,10Z,13Z,16Z,19Z)/22:2(13Z,16Z)) + Coenzyme A
DG(18:1(11Z)/22:6(4Z,7Z,10Z,13Z,16Z,19Z)/0:0) + Adrenoyl-CoA => TG(18:1(11Z)/22:6(4Z,7Z,10Z,13Z,16Z,19Z)/22:4(7Z,10Z,13Z,16Z)) + Coenzyme A
DG(18:1(11Z)/22:6(4Z,7Z,10Z,13Z,16Z,19Z)/0:0) + Osbondoyl-CoA => TG(18:1(11Z)/22:6(4Z,7Z,10Z,13Z,16Z,19Z)/22:5(4Z,7Z,10Z,13Z,16Z)) + Coenzyme A
DG(18:1(11Z)/22:6(4Z,7Z,10Z,13Z,16Z,19Z)/0:0) + α-Linolenoyl-CoA => TG(18:1(11Z)/22:6(4Z,7Z,10Z,13Z,16Z,19Z)/18:3(9Z,12Z,15Z)) + Coenzyme A
DG(18:1(11Z)/22:6(4Z,7Z,10Z,13Z,16Z,19Z)/0:0) + Stearidonoyl-CoA => TG(18:1(11Z)/22:6(4Z,7Z,10Z,13Z,16Z,19Z)/18:4(6Z,9Z,12Z,15Z)) + Coenzyme A
DG(18:1(11Z)/22:6(4Z,7Z,10Z,13Z,16Z,19Z)/0:0) + Eicosatetraenoyl-CoA => TG(18:1(11Z)/22:6(4Z,7Z,10Z,13Z,16Z,19Z)/20:4(8Z,11Z,14Z,17Z)) + Coenzyme A
DG(18:1(11Z)/22:6(4Z,7Z,10Z,13Z,16Z,19Z)/0:0) + Eicosapentaenoyl-CoA => TG(18:1(11Z)/22:6(4Z,7Z,10Z,13Z,16Z,19Z)/20:5(5Z,8Z,11Z,14Z,17Z)) + Coenzyme A
DG(18:1(11Z)/22:6(4Z,7Z,10Z,13Z,16Z,19Z)/0:0) + Clupanodonoyl-CoA => TG(18:1(11Z)/22:6(4Z,7Z,10Z,13Z,16Z,19Z)/22:5(7Z,10Z,13Z,16Z,19Z)) + Coenzyme A
DG(18:1(11Z)/22:6(4Z,7Z,10Z,13Z,16Z,19Z)/0:0) + Docosahexaenoyl-CoA => TG(18:1(11Z)/22:6(4Z,7Z,10Z,13Z,16Z,19Z)/22:6(4Z,7Z,10Z,13Z,16Z,19Z)) + Coenzyme A
DG(18:1(9Z)/14:0/0:0) + Gondoyl-CoA => TG(18:1(9Z)/14:0/20:1(11Z)) + Coenzyme A
DG(18:1(9Z)/14:0/0:0) + Meadoyl-CoA => TG(18:1(9Z)/14:0/20:3(5Z,8Z,11Z)) + Coenzyme A
DG(18:1(9Z)/14:0/0:0) + Erucoyl-CoA => TG(18:1(9Z)/14:0/22:1(13Z)) + Coenzyme A
DG(18:1(9Z)/14:0/0:0) + Nervonoyl-CoA => TG(18:1(9Z)/14:0/24:1(15Z)) + Coenzyme A
DG(18:1(9Z)/14:0/0:0) + γ-Linolenoyl-CoA => TG(18:1(9Z)/14:0/18:3(6Z,9Z,12Z)) + Coenzyme A
DG(18:1(9Z)/14:0/0:0) + Docosadienoyl-CoA => TG(18:1(9Z)/14:0/22:2(13Z,16Z)) + Coenzyme A
DG(18:1(9Z)/14:0/0:0) + Adrenoyl-CoA => TG(18:1(9Z)/14:0/22:4(7Z,10Z,13Z,16Z)) + Coenzyme A
DG(18:1(9Z)/14:0/0:0) + Osbondoyl-CoA => TG(18:1(9Z)/14:0/22:5(4Z,7Z,10Z,13Z,16Z)) + Coenzyme A
DG(18:1(9Z)/14:0/0:0) + α-Linolenoyl-CoA => TG(18:1(9Z)/14:0/18:3(9Z,12Z,15Z)) + Coenzyme A
DG(18:1(9Z)/14:0/0:0) + Stearidonoyl-CoA => TG(18:1(9Z)/14:0/18:4(6Z,9Z,12Z,15Z)) + Coenzyme A
DG(18:1(9Z)/14:0/0:0) + Eicosatetraenoyl-CoA => TG(18:1(9Z)/14:0/20:4(8Z,11Z,14Z,17Z)) + Coenzyme A
DG(18:1(9Z)/14:0/0:0) + Eicosapentaenoyl-CoA => TG(18:1(9Z)/14:0/20:5(5Z,8Z,11Z,14Z,17Z)) + Coenzyme A
DG(18:1(9Z)/14:0/0:0) + Clupanodonoyl-CoA => TG(18:1(9Z)/14:0/22:5(7Z,10Z,13Z,16Z,19Z)) + Coenzyme A
DG(18:1(9Z)/14:0/0:0) + Docosahexaenoyl-CoA => TG(18:1(9Z)/14:0/22:6(4Z,7Z,10Z,13Z,16Z,19Z)) + Coenzyme A
DG(18:1(9Z)/15:0/0:0) + Oleoyl-CoA => TG(18:1(9Z)/15:0/18:1(9Z)) + Coenzyme A
DG(18:1(9Z)/15:0/0:0) + Gondoyl-CoA => TG(18:1(9Z)/15:0/20:1(11Z)) + Coenzyme A
DG(18:1(9Z)/15:0/0:0) + Meadoyl-CoA => TG(18:1(9Z)/15:0/20:3(5Z,8Z,11Z)) + Coenzyme A